Nitrogen metabolism in Leishmania major strain Friedlin
Subsystem of Published model iAC560, a genome-scale metabolic model of Leishmania major strain Friedlin. It holds 1 reaction and 1 gene.
The model file names no subsystems; reactions are grouped by the subsystem or pathway that their identifiers have in BiGG, VMH, KEGG or MetaCyc, so a group may be only a fragment of its pathway.

reaction | equation | compartment | EC | gene rule | PMID
NTRLASE: nitrilase | 2 H2O + 3 Indoleacetonitrile => Indole 3 acetate + Ammonium | cytosol | 3.5.5.1 | LmjF26.2280 [LmjF26_DOT_2280] | -